Lysine metabolism in Pseudomonas putida HB3267
Subsystem of AGORA2 Pseudomonas putida HB3267, a genome-scale metabolic model of Pseudomonas putida HB3267, version 2.01. It holds 19 reactions and 17 genes.
Reactions are grouped by the subsystem they have in other AGORA2 strains.

1. Delta1-piperideine-2-carboxylate reductase (1PPDCRx), EC 1.5.1.21
   L-pipecolic acid + NAD+ <=> 1-piperideine-2-carboxylate + H+ + NADH  (cytoplasm)
   Genes: B479_RS15435
   MetaNetX MNXR68120

2. Delta1-piperideine-2-carboxylate reductase (1PPDCRy), EC 1.5.1.21
   L-pipecolic acid + NADP+ <=> 1-piperideine-2-carboxylate + H+ + NADPH  (cytoplasm)
   Genes: B479_RS15435
   MetaNetX MNXR68119

3. 4-hydroxy-tetrahydrodipicolinate synthase (4HTHDS)
   L-Aspartate 4-semialdehyde + Pyruvate <=> 4-hydroxy-tetrahydrodipicolinate + H2O + H+  (cytoplasm)
   Genes: 1215088.3.1587.peg or 1215088.3.2272.peg or 1215088.3.4057.peg or 1215088.3.9.peg

4. 4-hydroxy-tetrahydrodipicolinate reductase (4HTHDR)
   4-hydroxy-tetrahydrodipicolinate + H+ + NADH <=> H2O + NAD+ + 2,3,4,5-Tetrahydrodipicolinate  (cytoplasm)
   Genes: 1215088.3.4614.peg

5. tetrahydrodipicolinate succinylase (THDPS), EC 2.3.1.117
   H2O + Succinyl-CoA + 2,3,4,5-Tetrahydrodipicolinate => CoA + N-Succinyl-2-L-amino-6-oxoheptanedioate  (cytoplasm)
   Genes: 1215088.3.1200.peg
   MetaNetX MNXR5036

6. succinyldiaminopimelate transaminase (SDPTA), EC 2.6.1.17
   2-Oxoglutarate + N-Succinyl-LL-2,6-diaminoheptanedioate <=> L-glutamate + N-Succinyl-2-L-amino-6-oxoheptanedioate  (cytoplasm)
   Genes: 1215088.3.1204_9.peg
   MetaNetX MNXR32377

7. 5-aminopentanoate:2-oxoglutarate aminotransferase (APTNAT), EC 2.6.1.48
   5-Aminopentanoate + 2-Oxoglutarate <=> L-glutamate + 5-Oxopentanoate  (cytoplasm)
   MetaNetX MNXR30727

8. glutarate-semialdehyde:NAD+ oxidoreductase (OXPTNDH), EC 1.2.1.20
   H2O + NAD+ + 5-Oxopentanoate <=> Glutarate + 2 H+ + NADH  (cytoplasm)
   Genes: B479_RS01515
   MetaNetX MNXR4009

9. glutaryl-CoA synthetase (GLCOAS), EC 6.2.1.6
   ATP + CoA + Glutarate => ADP + glutaryl-CoA(5-) + phosphate  (cytoplasm)

10. N-acetyl-L,L-diaminopimelate deacetylase (DAPDA), EC 3.5.1.47
   H2O + N6-Acetyl-LL-2,6-diaminoheptanedioate <=> LL-2,6-Diaminoheptanedioate + Acetate  (cytoplasm)
   Genes: 1215088.3.5148_17.peg
   MetaNetX MNXR6536

11. diaminopimelate epimerase (DAPE), EC 5.1.1.7
   LL-2,6-Diaminoheptanedioate <=> meso-2,6-Diaminoheptanedioate  (cytoplasm)
   Genes: B479_RS25830
   MetaNetX MNXR1432

12. diaminopimelate decarboxylase (DAPDC), EC 4.1.1.20
   meso-2,6-Diaminoheptanedioate + H+ => CO2 + L-lysine  (cytoplasm)
   Genes: 1215088.3.788_22.peg
   MetaNetX MNXR1430

13. L-Lysine:oxygen 2-oxidoreductase (decarboxylating) (LYS2OX)
   L-lysine + O2 => 5-Aminopentanamide + CO2 + H2O  (cytoplasm)
   Genes: B479_RS02390
   MetaNetX MNXR3347

14. 5-Aminopentanamide amidohydrolase (APENTAMAH), EC 3.5.1.30
   5-Aminopentanamide + H2O => 5-Aminopentanoate + Ammonium  (cytoplasm)
   Genes: B479_RS02385
   MetaNetX MNXR93751

15. lysine decarboxylase (LYSDC), EC 4.1.1.18
   H+ + L-lysine => 1,5-Diaminopentane + CO2  (cytoplasm)
   Genes: B479_RS17710
   MetaNetX MNXR3346

16. Cadaverine aminotranferase (DAPAT)
   1,5-Diaminopentane + 2-Oxoglutarate => L-glutamate + H2O + H+ + Piperideine  (cytoplasm)

17. Piperideine dehydrogenase (PPRDNDH), EC 1.5.1
   2 H2O + NAD+ + Piperideine => 5-Aminopentanoate + H+ + NADH  (cytoplasm)

18. L-pipecolate oxidase (1.5.3.7) (LPCOX)
   L-pipecolic acid + O2 => Hydrogen peroxide + H+ + 1-piperideine-6-carboxylate  (cytoplasm)
   Genes: B479_RS26175
   MetaNetX MNXR3261

19. succinyl-diaminopimelate desuccinylase (SDPDS), EC 3.5.1.18
   H2O + N-Succinyl-LL-2,6-diaminoheptanedioate => LL-2,6-Diaminoheptanedioate + Succinate  (cytoplasm)
   Genes: 1215088.3.1194.peg
   MetaNetX MNXR4792